Valine, leucine and isoleucine biosynthesis in an organism or community that the file does not name
Subsystem of M_xanthus_V5_efflux_P_E_coli_1-3 (BondonMickael/M_xanthus-E_coli-Predation), a genome-scale metabolic model of an organism or community that the file does not name. It holds 6 reactions and 3 genes.
The model file names no subsystems; reactions are grouped by the subsystem or pathway that their identifiers have in BiGG, VMH, KEGG or MetaCyc, so a group may be only a fragment of its pathway.

- 3-Isopropylmalate <=> 2-Isopropylmaleate + H2O in the cytosol. 3-Isopropylmalate hydro-lyase (EC 4.2.1.33), encoded by MXAN_1282.
- 2-Isopropylmalate <=> 2-Isopropylmaleate + H2O in the cytosol. 2-Isopropylmalate hydro-lyase (EC 4.2.1.33), encoded by MXAN_1282.
- 3-Isopropylmalate + NAD => 2-isopropyl-3-oxosuccinate + H+ + NADH in the cytosol. 3-Isopropylmalate:NAD+ oxidoreductase (EC 1.1.1.85), encoded by MXAN_1283.
- 4MOP + CO2 <=> 2-isopropyl-3-oxosuccinate + H+ in the cytosol. 2-Oxo-4-methyl-3-carboxypentanoate decarboxylation, no gene assigned.
- H2O + L-Isoleucine + NAD <=> 3MOP + H+ + NADH + NH3 in the cytosol. L-Isoleucine:NAD+ oxidoreductase(deaminating) (EC 1.4.1.9), encoded by MXAN_1074.
- 2-Oxobutyrate + CO2 + NADH <=> D-erythro-3-Methylmalate + NAD in the cytosol. (2R,3S)-3-methylmalate:NAD+ oxidoreductase [c] (EC 1.1.1.85), encoded by MXAN_1283.

Genes: MXAN_1282, MXAN_1283, MXAN_1074